# Metabolic pathways - Thermaerobacter sp. PB12/4term (part 3 of 6)
KEGG pathway thep01100
Organism: Thermaerobacter sp. PB12/4term (Prokaryotes > Bacteria > Clostridia > Thermaerobacter)
Genes are placed on KEGG's reference pathway by orthology. The organism may not use every step.

[Histidine biosynthesis, PRPP => histidine (module M00026, partly present)]
5. N-(5'-Phospho-D-1'-ribulosylformimino)-5-amino-1-(5''-phospho-D-ribosyl)-4-imidazolecarboxamide <=> D-erythro-1-(Imidazol-4-yl)glycerol 3-phosphate. N-(5'-Phospho-D-1'-ribulosylformimino)-5-amino-1-(5''-phospho-D-ribosyl)-4-imidazolecarboxamide + L-Glutamine <=> D-erythro-1-(Imidazol-4-yl)glycerol 3-phosphate + 1-(5'-Phosphoribosyl)-5-amino-4-imidazolecarboxamide + L-Glutamate (R04558, EC 4.3.2.10). Catalysed by imidazole glycerol-phosphate synthase subunit HisF: hisF (DYI95_002740); imidazole glycerol-phosphate synthase subunit HisH: hisH (DYI95_002750).
6. D-erythro-1-(Imidazol-4-yl)glycerol 3-phosphate <=> 3-(Imidazol-4-yl)-2-oxopropyl phosphate. D-erythro-1-(Imidazol-4-yl)glycerol 3-phosphate <=> 3-(Imidazol-4-yl)-2-oxopropyl phosphate + H2O (R03457, EC 4.2.1.19). Catalysed by imidazoleglycerol-phosphate dehydratase: DYI95_002755.
7. 3-(Imidazol-4-yl)-2-oxopropyl phosphate <=> L-Histidinol phosphate. Reaction R03243. No gene is listed for this step.
8. L-Histidinol phosphate <=> L-Histidinol. L-Histidinol phosphate + H2O <=> L-Histidinol + Orthophosphate (R03013, EC 3.1.3.15). Catalysed by histidinol-phosphatase (PHP family): DYI95_002620.
9. L-Histidinol <=> L-Histidinal. L-Histidinol + NAD+ <=> L-Histidinal + NADH + H+ (R03012, EC 1.1.1.23). Catalysed by phosphoribosyl-ATP pyrophosphohydrolase / phosphoribosyl-AMP cyclohydrolase / histidinol dehydrogenase: hisD.
10. L-Histidinal <=> L-Histidine. L-Histidinal + H2O + NAD+ <=> L-Histidine + NADH + H+ (R01163, EC 1.1.1.23). Catalysed by phosphoribosyl-ATP pyrophosphohydrolase / phosphoribosyl-AMP cyclohydrolase / histidinol dehydrogenase: hisD.

[Lysine biosynthesis, succinyl-DAP pathway, aspartate => lysine (module M00016, partly present)]
1. L-Aspartate <=> 4-Phospho-L-aspartate. Reaction R00480 (DYI95_001670, dapG), as in step 1 of module M00527.
2. 4-Phospho-L-aspartate <=> L-Aspartate 4-semialdehyde. Reaction R02291 (DYI95_005140), as in step 2 of module M00527.
3. L-Aspartate 4-semialdehyde <=> (2S,4S)-4-Hydroxy-2,3,4,5-tetrahydrodipicolinate. Reaction R10147 (dapA), as in step 3 of module M00527.
4. (2S,4S)-4-Hydroxy-2,3,4,5-tetrahydrodipicolinate <=> 2,3,4,5-Tetrahydrodipicolinate. Reaction R04198 (dapB), as in step 4 of module M00527. Alternatively: Reaction R04199 (dapB), as in step 4 of module M00527.
5. 2,3,4,5-Tetrahydrodipicolinate <=> N-Succinyl-2-L-amino-6-oxoheptanedioate. Reaction R04365. No gene is listed for this step.
6. N-Succinyl-2-L-amino-6-oxoheptanedioate <=> N-Succinyl-LL-2,6-diaminoheptanedioate. N-Succinyl-LL-2,6-diaminoheptanedioate + 2-Oxoglutarate <=> N-Succinyl-2-L-amino-6-oxoheptanedioate + L-Glutamate (R04475, EC 2.6.1.17). Catalysed by acetylornithine/N-succinyldiaminopimelate aminotransferase: DYI95_002430.
7. N-Succinyl-LL-2,6-diaminoheptanedioate <=> LL-2,6-Diaminoheptanedioate. N-Succinyl-LL-2,6-diaminoheptanedioate + H2O <=> Succinate + LL-2,6-Diaminoheptanedioate (R02734, EC 3.5.1.18). Catalysed by succinyl-diaminopimelate desuccinylase: DYI95_006775, DYI95_007740, DYI95_008960.
8. LL-2,6-Diaminoheptanedioate <=> meso-2,6-Diaminoheptanedioate. Reaction R02735 (DYI95_004535), as in step 6 of module M00527.
9. meso-2,6-Diaminoheptanedioate <=> L-Lysine. Reaction R00451 (lysA), as in step 7 of module M00527.

[Methionine biosynthesis, aspartate => homoserine => methionine (module M00017, partly present)]
1. L-Aspartate <=> 4-Phospho-L-aspartate. Reaction R00480 (DYI95_001670, dapG), as in step 1 of module M00527.
2. 4-Phospho-L-aspartate <=> L-Aspartate 4-semialdehyde. Reaction R02291 (DYI95_005140), as in step 2 of module M00527.
3. L-Aspartate 4-semialdehyde <=> L-Homoserine. Reaction R01773 (DYI95_006400), as in step 3 of module M00018. Alternatively: Reaction R01775 (DYI95_006400), as in step 3 of module M00018.
4. L-Homoserine <=> O-Succinyl-L-homoserine. Succinyl-CoA + L-Homoserine <=> CoA + O-Succinyl-L-homoserine (R01777, EC 2.3.1.46). Catalysed by homoserine O-acetyltransferase/O-succinyltransferase: DYI95_006405.
5. O-Succinyl-L-homoserine <=> L-Cystathionine. O-Succinyl-L-homoserine + L-Cysteine <=> L-Cystathionine + Succinate (R03260, EC 2.5.1.48). Catalysed by cystathionine gamma-synthase: DYI95_008070.
6. From the product of step 3: L-Homoserine <=> O-Phospho-L-homoserine. Reaction R01771 (thrB), as in step 4 of module M00018.
7. O-Phospho-L-homoserine <=> L-Cystathionine. Reaction R13363. No gene is listed for this step.
8. L-Cystathionine <=> L-Homocysteine. Reaction R01286. No gene is listed for this step.
9. L-Homocysteine <=> L-Methionine. 5-Methyltetrahydrofolate + L-Homocysteine <=> Tetrahydrofolate + L-Methionine (R00946, EC 2.1.1.13). Catalysed by methionine synthase / methylenetetrahydrofolate reductase (NADH): DYI95_008065. Alternatively: 5-Methyltetrahydropteroyltri-L-glutamate + L-Homocysteine <=> Tetrahydropteroyltri-L-glutamate + L-Methionine (R04405, EC 2.1.1.14). Catalysed by 5-methyltetrahydropteroyltriglutamate--homocysteine methyltransferase: metE (DYI95_008085).

[Heme biosynthesis, plants and bacteria, glutamate => heme (module M00121, partly present)]
1. L-Glutamate <=> L-Glutamyl-tRNA(Glu). tRNA(Glu) + L-Glutamate + ATP <=> L-Glutamyl-tRNA(Glu) + Diphosphate + AMP (R05578, EC 6.1.1.24). Catalysed by nondiscriminating glutamyl-tRNA synthetase: DYI95_000145.
2. L-Glutamyl-tRNA(Glu) <=> (S)-4-Amino-5-oxopentanoate. Reaction R04109 (DYI95_006285), as in step 1 of module M00926.
3. (S)-4-Amino-5-oxopentanoate <=> 5-Aminolevulinate. Reaction R02272 (hemL), as in step 2 of module M00926.
4. 5-Aminolevulinate <=> Porphobilinogen. Reaction R00036 (hemB), as in step 3 of module M00926.
5. Porphobilinogen <=> Hydroxymethylbilane. Reaction R00084 (hemC), as in step 4 of module M00926.
6. Hydroxymethylbilane <=> Uroporphyrinogen III. Reaction R03165 (DYI95_006270), as in step 5 of module M00926.
7. Uroporphyrinogen III <=> Coproporphyrinogen III. Reaction R03197 (hemE), as in step 6 of module M00926.
8. Coproporphyrinogen III <=> Protoporphyrinogen IX. Reaction R03220 or R06895. No gene is listed for this step.
9. Protoporphyrinogen IX <=> Protoporphyrin. Protoporphyrinogen IX + 3 Oxygen <=> Protoporphyrin + 3 Hydrogen peroxide (R03222, EC 1.3.3.4). Catalysed by protoporphyrinogen/coproporphyrinogen III oxidase: hemG.
10. Protoporphyrin <=> Heme. Protoporphyrin + Fe2+ <=> Heme + 2 H+ (R00310, EC 4.98.1.1). Catalysed by protoporphyrin/coproporphyrin ferrochelatase: DYI95_003770.

[Riboflavin biosynthesis, plants and bacteria, GTP => riboflavin/FMN/FAD (module M00125, partly present)]
1. GTP <=> 2,5-Diamino-6-(5-phospho-D-ribosylamino)pyrimidin-4(3H)-one. GTP + 4 H2O <=> Formate + 2,5-Diamino-6-(5-phospho-D-ribosylamino)pyrimidin-4(3H)-one + 2 Orthophosphate (R00425, EC 3.5.4.25). Catalysed by 3,4-dihydroxy 2-butanone 4-phosphate synthase / GTP cyclohydrolase II: ribB (DYI95_007090).
2. 2,5-Diamino-6-(5-phospho-D-ribosylamino)pyrimidin-4(3H)-one <=> 5-Amino-6-(5'-phosphoribosylamino)uracil. 2,5-Diamino-6-(5-phospho-D-ribosylamino)pyrimidin-4(3H)-one + H2O <=> 5-Amino-6-(5'-phosphoribosylamino)uracil + Ammonia (R03459, EC 3.5.4.26). Catalysed by diaminohydroxyphosphoribosylaminopyrimidine deaminase / 5-amino-6-(5-phosphoribosylamino)uracil reductase: ribD (DYI95_009840).
3. 5-Amino-6-(5'-phosphoribosylamino)uracil <=> 5-Amino-6-(5'-phospho-D-ribitylamino)uracil. 5-Amino-6-(5'-phospho-D-ribitylamino)uracil + NADP+ <=> 5-Amino-6-(5'-phosphoribosylamino)uracil + NADPH + H+ (R03458, EC 1.1.1.193). Catalysed by diaminohydroxyphosphoribosylaminopyrimidine deaminase / 5-amino-6-(5-phosphoribosylamino)uracil reductase: ribD.
4. 5-Amino-6-(5'-phospho-D-ribitylamino)uracil <=> 5-Amino-6-(1-D-ribitylamino)uracil. 5-Amino-6-(5'-phospho-D-ribitylamino)uracil + H2O <=> 5-Amino-6-(1-D-ribitylamino)uracil + Orthophosphate (R07280, EC 3.1.3.104). Catalysed by 5-amino-6-(5-phospho-D-ribitylamino)uracil phosphatase: DYI95_000730.
5. New starting compound: D-Ribulose 5-phosphate <=> L-3,4-Dihydroxybutan-2-one 4-phosphate. D-Ribulose 5-phosphate <=> L-3,4-Dihydroxybutan-2-one 4-phosphate + Formate (R07281, EC 4.1.99.12). Catalysed by 3,4-dihydroxy 2-butanone 4-phosphate synthase / GTP cyclohydrolase II: ribB.
6. 5-Amino-6-(1-D-ribitylamino)uracil + L-3,4-Dihydroxybutan-2-one 4-phosphate <=> 6,7-Dimethyl-8-(D-ribityl)lumazine. 5-Amino-6-(1-D-ribitylamino)uracil + L-3,4-Dihydroxybutan-2-one 4-phosphate <=> 6,7-Dimethyl-8-(D-ribityl)lumazine + 2 H2O + Orthophosphate (R04457, EC 2.5.1.78). Catalysed by 6,7-dimethyl-8-ribityllumazine synthase: DYI95_007085, DYI95_009835.
7. 6,7-Dimethyl-8-(D-ribityl)lumazine <=> Riboflavin. Reaction R00066. No gene is listed for this step.
8. Riboflavin <=> FMN. ATP + Riboflavin <=> ADP + FMN (R00549, EC 2.7.1.26). Catalysed by riboflavin kinase / FMN adenylyltransferase: DYI95_005090.
9. FMN <=> FAD. ATP + FMN <=> Diphosphate + FAD (R00161, EC 2.7.7.2). Catalysed by riboflavin kinase / FMN adenylyltransferase: DYI95_005090.

[C5 isoprenoid biosynthesis, non-mevalonate pathway (module M00096, partly present)]
1. D-Glyceraldehyde 3-phosphate + Pyruvate <=> 1-Deoxy-D-xylulose 5-phosphate. Pyruvate + D-Glyceraldehyde 3-phosphate <=> 1-Deoxy-D-xylulose 5-phosphate + CO2 (R05636, EC 2.2.1.7). Catalysed by 1-deoxy-D-xylulose-5-phosphate synthase: dxs (DYI95_005810).
2. 1-Deoxy-D-xylulose 5-phosphate <=> 2-C-Methyl-D-erythritol 4-phosphate. 2-C-Methyl-D-erythritol 4-phosphate + NADP+ <=> 1-Deoxy-D-xylulose 5-phosphate + NADPH + H+ (R05688, EC 1.1.1.267). Catalysed by 1-deoxy-D-xylulose-5-phosphate reductoisomerase: DYI95_005020.
3. 2-C-Methyl-D-erythritol 4-phosphate <=> 4-(Cytidine 5'-diphospho)-2-C-methyl-D-erythritol. 2-C-Methyl-D-erythritol 4-phosphate + CTP <=> 4-(Cytidine 5'-diphospho)-2-C-methyl-D-erythritol + Diphosphate (R05633, EC 2.7.7.60). Catalysed by 2-C-methyl-D-erythritol 4-phosphate cytidylyltransferase / 2-C-methyl-D-erythritol 2,4-cyclodiphosphate synthase: DYI95_011620.
4. 4-(Cytidine 5'-diphospho)-2-C-methyl-D-erythritol <=> 2-Phospho-4-(cytidine 5'-diphospho)-2-C-methyl-D-erythritol. 4-(Cytidine 5'-diphospho)-2-C-methyl-D-erythritol + ATP <=> 2-Phospho-4-(cytidine 5'-diphospho)-2-C-methyl-D-erythritol + ADP (R05634, EC 2.7.1.148). Catalysed by 4-diphosphocytidyl-2-C-methyl-D-erythritol kinase: ispE (DYI95_000235).
5. 2-Phospho-4-(cytidine 5'-diphospho)-2-C-methyl-D-erythritol <=> 2-C-Methyl-D-erythritol 2,4-cyclodiphosphate. 2-Phospho-4-(cytidine 5'-diphospho)-2-C-methyl-D-erythritol <=> 2-C-Methyl-D-erythritol 2,4-cyclodiphosphate + CMP (R05637, EC 4.6.1.12). Catalysed by 2-C-methyl-D-erythritol 4-phosphate cytidylyltransferase / 2-C-methyl-D-erythritol 2,4-cyclodiphosphate synthase: DYI95_011620.
6. 2-C-Methyl-D-erythritol 2,4-cyclodiphosphate <=> 1-Hydroxy-2-methyl-2-butenyl 4-diphosphate. 2-C-Methyl-D-erythritol 2,4-cyclodiphosphate + 2 Reduced ferredoxin <=> 1-Hydroxy-2-methyl-2-butenyl 4-diphosphate + H2O + 2 Oxidized ferredoxin (R08689, EC 1.17.7.1). Catalysed by (E)-4-hydroxy-3-methylbut-2-enyl-diphosphate synthase: ispG (DYI95_005030). Alternatively: 1-Hydroxy-2-methyl-2-butenyl 4-diphosphate + H2O + Oxidized flavodoxin <=> 2-C-Methyl-D-erythritol 2,4-cyclodiphosphate + Reduced flavodoxin (R10859, EC 1.17.7.3). Catalysed by (E)-4-hydroxy-3-methylbut-2-enyl-diphosphate synthase: ispG.
7. 1-Hydroxy-2-methyl-2-butenyl 4-diphosphate <=> Isopentenyl diphosphate. 1-Hydroxy-2-methyl-2-butenyl 4-diphosphate + 2 Reduced ferredoxin + 2 H+ <=> Isopentenyl diphosphate + 2 Oxidized ferredoxin + H2O (R05884, EC 1.17.7.4). Catalysed by 4-hydroxy-3-methylbut-2-en-1-yl diphosphate reductase: DYI95_003750.
8. Isopentenyl diphosphate <=> Dimethylallyl diphosphate. Reaction R01123. No gene is listed for this step.

[Pimeloyl-ACP biosynthesis, BioC-BioH pathway, malonyl-ACP => pimeloyl-ACP (module M00572, partly present)]
1. Malonyl-[acyl-carrier protein] <=> Malonyl-[acp] methyl ester. Reaction R09543. No gene is listed for this step.
2. Malonyl-[acp] methyl ester <=> 3-Ketoglutaryl-[acp] methyl ester. Malonyl-[acp] methyl ester + Malonyl-[acyl-carrier protein] <=> 3-Ketoglutaryl-[acp] methyl ester + CO2 + Acyl-carrier protein (R10115, EC 2.3.1.179). Catalysed by 3-oxoacyl-[acyl-carrier-protein] synthase II: fabF.
3. 3-Ketoglutaryl-[acp] methyl ester <=> 3-Hydroxyglutaryl-[acp] methyl ester. 3-Ketoglutaryl-[acp] methyl ester + NADPH + H+ <=> 3-Hydroxyglutaryl-[acp] methyl ester + NADP+ (R10116, EC 1.1.1.100). Catalysed by 3-oxoacyl-[acyl-carrier protein] reductase: DYI95_003650, fabG, DYI95_009055, DYI95_009100, DYI95_009270.
4. 3-Hydroxyglutaryl-[acp] methyl ester <=> Enoylglutaryl-[acp] methyl ester. 3-Hydroxyglutaryl-[acp] methyl ester <=> Enoylglutaryl-[acp] methyl ester + H2O (R10117, EC 4.2.1.59). Catalysed by 3-hydroxyacyl-[acyl-carrier-protein] dehydratase: fabZ.
5. Enoylglutaryl-[acp] methyl ester <=> Glutaryl-[acp] methyl ester. Enoylglutaryl-[acp] methyl ester + NADPH + H+ <=> Glutaryl-[acp] methyl ester + NADP+ (R10118, EC 1.3.1.10). Catalysed by enoyl-[acyl-carrier protein] reductase I: DYI95_006505.
6. Glutaryl-[acp] methyl ester <=> 3-Ketopimeloyl-[acp] methyl ester. Glutaryl-[acp] methyl ester + Malonyl-[acyl-carrier protein] <=> 3-Ketopimeloyl-[acp] methyl ester + CO2 + Acyl-carrier protein (R10119, EC 2.3.1.179). Catalysed by 3-oxoacyl-[acyl-carrier-protein] synthase II: fabF.
7. 3-Ketopimeloyl-[acp] methyl ester <=> 3-Hydroxypimeloyl-[acp] methyl ester. 3-Ketopimeloyl-[acp] methyl ester + NADPH + H+ <=> 3-Hydroxypimeloyl-[acp] methyl ester + NADP+ (R10120, EC 1.1.1.100). Catalysed by 3-oxoacyl-[acyl-carrier protein] reductase: DYI95_003650, fabG, DYI95_009055, DYI95_009100, DYI95_009270.
8. 3-Hydroxypimeloyl-[acp] methyl ester <=> Enoylpimeloyl-[acp] methyl ester. 3-Hydroxypimeloyl-[acp] methyl ester <=> Enoylpimeloyl-[acp] methyl ester + H2O (R10121, EC 4.2.1.59). Catalysed by 3-hydroxyacyl-[acyl-carrier-protein] dehydratase: fabZ.
9. Enoylpimeloyl-[acp] methyl ester <=> Pimeloyl-[acyl-carrier protein] methyl ester. Enoylpimeloyl-[acp] methyl ester + NADPH + H+ <=> Pimeloyl-[acyl-carrier protein] methyl ester + NADP+ (R10122, EC 1.3.1.10). Catalysed by enoyl-[acyl-carrier protein] reductase I: DYI95_006505.
10. Pimeloyl-[acyl-carrier protein] methyl ester <=> Pimeloyl-[acyl-carrier protein]. Reaction R09725. No gene is listed for this step.

[Menaquinone biosynthesis, chorismate (+ polyprenyl-PP) => menaquinol (module M00116, partly present)]
1. Chorismate <=> Isochorismate (R01717, EC 5.4.4.2). Catalysed by menaquinone-specific isochorismate synthase: DYI95_008055.
2. Isochorismate <=> 2-Succinyl-5-enolpyruvyl-6-hydroxy-3-cyclohexene-1-carboxylate. Isochorismate + 2-Oxoglutarate <=> 2-Succinyl-5-enolpyruvyl-6-hydroxy-3-cyclohexene-1-carboxylate + CO2 (R08165, EC 2.2.1.9). Catalysed by 2-succinyl-5-enolpyruvyl-6-hydroxy-3-cyclohexene-1-carboxylate synthase: menD (DYI95_008050).
3. 2-Succinyl-5-enolpyruvyl-6-hydroxy-3-cyclohexene-1-carboxylate <=> (1R,6R)-6-Hydroxy-2-succinylcyclohexa-2,4-diene-1-carboxylate. Reaction R08166. No gene is listed for this step.
4. (1R,6R)-6-Hydroxy-2-succinylcyclohexa-2,4-diene-1-carboxylate <=> 2-Succinylbenzoate. 2-Succinylbenzoate + H2O <=> (1R,6R)-6-Hydroxy-2-succinylcyclohexa-2,4-diene-1-carboxylate (R04031, EC 4.2.1.113). Catalysed by o-succinylbenzoate synthase: menC (DYI95_002160).
5. 2-Succinylbenzoate <=> 2-Succinylbenzoyl-CoA. ATP + 2-Succinylbenzoate + CoA <=> AMP + Diphosphate + 2-Succinylbenzoyl-CoA (R04030, EC 6.2.1.26). Catalysed by o-succinylbenzoate---CoA ligase: menE (DYI95_007985).
6. 2-Succinylbenzoyl-CoA <=> 1,4-Dihydroxy-2-naphthoyl-CoA. 2-Succinylbenzoyl-CoA <=> 1,4-Dihydroxy-2-naphthoyl-CoA + H2O (R07263, EC 4.1.3.36). Catalysed by naphthoate synthase: menB (DYI95_008045).
7. 1,4-Dihydroxy-2-naphthoyl-CoA <=> 1,4-Dihydroxy-2-naphthoate. Reaction R07262. No gene is listed for this step.
8. 1,4-Dihydroxy-2-naphthoate + all-trans-Polyprenyl diphosphate <=> Demethylmenaquinol. all-trans-Polyprenyl diphosphate + 1,4-Dihydroxy-2-naphthoate <=> Demethylmenaquinol + Diphosphate + CO2 (R10757, EC 2.5.1.74). Catalysed by 1,4-dihydroxy-2-naphthoate polyprenyltransferase: menA (DYI95_008060).
9. Demethylmenaquinol <=> Menaquinol. Demethylmenaquinol + S-Adenosyl-L-methionine <=> Menaquinol + S-Adenosyl-L-homocysteine (R09736, EC 2.1.1.163). Catalysed by demethylmenaquinone methyltransferase / 2-methoxy-6-polyprenyl-1,4-benzoquinol methylase: DYI95_006290.

[Phenylacetate degradation, phenylaxetate => acetyl-CoA/succinyl-CoA (module M00878, partly present)]
1. Phenylacetic acid <=> Phenylacetyl-CoA. ATP + Phenylacetic acid + CoA <=> AMP + Diphosphate + Phenylacetyl-CoA (R02539, EC 6.2.1.30). Catalysed by phenylacetate-CoA ligase: DYI95_007330.
2. Phenylacetyl-CoA <=> 2-(1,2-Epoxy-1,2-dihydrophenyl)acetyl-CoA. Phenylacetyl-CoA + Oxygen + NADPH + H+ <=> 2-(1,2-Epoxy-1,2-dihydrophenyl)acetyl-CoA + H2O + NADP+ (R09838, EC 1.14.13.149). Catalysed by ring-1,2-phenylacetyl-CoA epoxidase subunit PaaA: paaA (DYI95_010645); ring-1,2-phenylacetyl-CoA epoxidase subunit PaaC: paaC (DYI95_010635); ring-1,2-phenylacetyl-CoA epoxidase subunit PaaD: paaJ (DYI95_010630).
3. 2-(1,2-Epoxy-1,2-dihydrophenyl)acetyl-CoA <=> 2-Oxepin-2(3H)-ylideneacetyl-CoA (R09837, EC 5.3.3.18). Catalysed by 2-(1,2-epoxy-1,2-dihydrophenyl)acetyl-CoA isomerase: DYI95_010625.
4. 2-Oxepin-2(3H)-ylideneacetyl-CoA <=> 3-Oxo-5,6-dehydrosuberyl-CoA semialdehyde. Reaction R09836. No gene is listed for this step.
5. 3-Oxo-5,6-dehydrosuberyl-CoA semialdehyde <=> 3-Oxo-5,6-dehydrosuberyl-CoA. Reaction R09820. No gene is listed for this step.
6. 3-Oxo-5,6-dehydrosuberyl-CoA <=> 5-Carboxy-2-pentenoyl-CoA. 3-Oxo-5,6-dehydrosuberyl-CoA + CoA <=> 5-Carboxy-2-pentenoyl-CoA + Acetyl-CoA (R09839, EC 2.3.1.223). Catalysed by 2-(1,2-epoxy-1,2-dihydrophenyl)acetyl-CoA isomerase: DYI95_010625.
7. 5-Carboxy-2-pentenoyl-CoA <=> (3S)-3-Hydroxyadipyl-CoA. 5-Carboxy-2-pentenoyl-CoA + H2O <=> (3S)-3-Hydroxyadipyl-CoA (R06942, EC 4.2.1.17). Catalysed by enoyl-CoA hydratase: DYI95_007015.
8. (3S)-3-Hydroxyadipyl-CoA <=> 3-Oxoadipyl-CoA. (3S)-3-Hydroxyadipyl-CoA + NAD+ <=> 3-Oxoadipyl-CoA + NADH + H+ (R06941, EC 1.1.1.157). Catalysed by 3-hydroxybutyryl-CoA dehydrogenase: DYI95_010620.
9. 3-Oxoadipyl-CoA <=> Succinyl-CoA. Succinyl-CoA + Acetyl-CoA <=> CoA + 3-Oxoadipyl-CoA (R00829, EC 2.3.1.16). Catalysed by acetyl-CoA acyltransferase: DYI95_001730, DYI95_004475.

[De novo pyrimidine biosynthesis, glutamine (+ PRPP) => UMP (module M00051, partly present)]
1. L-Glutamine <=> Carbamoyl phosphate. 2 ATP + L-Glutamine + HCO3- + H2O <=> 2 ADP + Orthophosphate + L-Glutamate + Carbamoyl phosphate (R00575, EC 6.3.5.5). Catalysed by carbamoyl-phosphate synthase large subunit: carB (DYI95_010175); carbamoyl-phosphate synthase small subunit: DYI95_010180.
2. Carbamoyl phosphate <=> N-Carbamoyl-L-aspartate. Carbamoyl phosphate + L-Aspartate <=> Orthophosphate + N-Carbamoyl-L-aspartate (R01397, EC 2.1.3.2). Catalysed by aspartate carbamoyltransferase catalytic subunit: DYI95_010190.
3. N-Carbamoyl-L-aspartate <=> (S)-Dihydroorotate. (S)-Dihydroorotate + H2O <=> N-Carbamoyl-L-aspartate (R01993, EC 3.5.2.3). Catalysed by dihydroorotase: DYI95_010185.
4. (S)-Dihydroorotate <=> Orotate. (S)-Dihydroorotate + NAD+ <=> Orotate + H+ + NADH (R01869, EC 1.3.1.14). Catalysed by dihydroorotate dehydrogenase (NAD+) catalytic subunit: DYI95_010165.
5. Orotate + 5-Phospho-alpha-D-ribose 1-diphosphate <=> Orotidine 5'-phosphate. Orotidine 5'-phosphate + Diphosphate <=> Orotate + 5-Phospho-alpha-D-ribose 1-diphosphate (R01870, EC 2.4.2.10). Catalysed by orotate phosphoribosyltransferase: DYI95_010155.
6. Orotidine 5'-phosphate <=> UMP. Orotidine 5'-phosphate <=> UMP + CO2 (R00965, EC 4.1.1.23). Catalysed by orotidine-5'-phosphate decarboxylase: pyrF (DYI95_010160).

[Adenine ribonucleotide degradation, AMP => Urate (module M00958, partly present)]
1. AMP <=> IMP. Reaction R00181. No gene is listed for this step.
2. IMP <=> Inosine. IMP + H2O <=> Inosine + Orthophosphate (R01126, EC 3.1.3.5). Catalysed by 5'-nucleotidase: DYI95_009935; 5'/3'-nucleotidase: surE (DYI95_005430).
3. From the substrate of step 1: AMP <=> Adenosine. AMP + H2O <=> Adenosine + Orthophosphate (R00183, EC 3.1.3.5). Catalysed by 5'-nucleotidase: DYI95_009935; 5'/3'-nucleotidase: surE.
4. Adenosine <=> Inosine. Adenosine + H2O <=> Inosine + Ammonia (R01560, EC 3.5.4.4). Catalysed by purine-nucleoside/S-methyl-5'-thioadenosine phosphorylase / adenosine deaminase: pgeF (DYI95_004385).
5. Inosine <=> Hypoxanthine. Inosine + Orthophosphate <=> Hypoxanthine + alpha-D-Ribose 1-phosphate (R01863, EC 2.4.2.1). Catalysed by purine-nucleoside/S-methyl-5'-thioadenosine phosphorylase / adenosine deaminase: pgeF.
6. Hypoxanthine <=> Xanthine. Hypoxanthine + NAD+ + H2O <=> Xanthine + NADH + H+ (R01768, EC 1.17.1.4). Catalysed by xanthine dehydrogenase YagR molybdenum-binding subunit: DYI95_007005; xanthine dehydrogenase YagS FAD-binding subunit: DYI95_007000.
7. Xanthine <=> Urate. Xanthine + NAD+ + H2O <=> Urate + NADH + H+ (R02103, EC 1.17.1.4). Catalysed by xanthine dehydrogenase YagR molybdenum-binding subunit: DYI95_007005; xanthine dehydrogenase YagS FAD-binding subunit: DYI95_007000.

[Pyrimidine deoxyribonucleotide biosynthesis, UDP => dTTP (module M00938, partly present)]
1. UDP <=> dUDP. Reaction R02018 (DYI95_001450, DYI95_009925, DYI95_007575, DYI95_009920), as in step 7 of module M00053.
2. dUDP <=> dUTP. Reaction R02331 (ndk), as in step 8 of module M00053.
3. dUTP <=> dUMP. dUTP + H2O <=> dUMP + Diphosphate (R02100, EC 3.6.1.23). Catalysed by dUTP diphosphatase: dut (DYI95_005110).
4. dUMP <=> dTMP. Reaction R02101 or R06613. No gene is listed for this step.
5. dTMP <=> dTDP. ATP + dTMP <=> ADP + dTDP (R02094, EC 2.7.4.9). Catalysed by dTMP kinase: tmk (DYI95_000180).
6. dTDP <=> dTTP. ATP + dTDP <=> ADP + dTTP (R02093, EC 2.7.4.6). Catalysed by nucleoside-diphosphate kinase: ndk.

[Leucine degradation, leucine => acetoacetate + acetyl-CoA (module M00036, partly present)]
1. L-Leucine <=> 4-Methyl-2-oxopentanoate. L-Leucine + 2-Oxoglutarate <=> 4-Methyl-2-oxopentanoate + L-Glutamate (R01090, EC 2.6.1.42). Catalysed by branched-chain amino acid aminotransferase: ilvE.
2. 4-Methyl-2-oxopentanoate + Enzyme N6-(lipoyl)lysine => [Dihydrolipoyllysine-residue (2-methylpropanoyl)transferase] S-(3-methylbutanoyl)dihydrolipoyllysine. Reaction R07601 then R07602. No gene is listed for this step.
3. [Dihydrolipoyllysine-residue (2-methylpropanoyl)transferase] S-(3-methylbutanoyl)dihydrolipoyllysine <=> 3-Methylbutanoyl-CoA + Enzyme N6-(dihydrolipoyl)lysine. Reaction R04097. No gene is listed for this step.
4. Enzyme N6-(dihydrolipoyl)lysine <=> Enzyme N6-(lipoyl)lysine. Reaction R07618 (DYI95_008275), as in step 6 of module M00009.
5. From the product of step 3: 3-Methylbutanoyl-CoA <=> 3-Methylcrotonyl-CoA. 3-Methylbutanoyl-CoA + FAD <=> 3-Methylcrotonyl-CoA + FADH2 (R04095, EC 1.3.8.7). Catalysed by acyl-CoA dehydrogenase: DYI95_006605, DYI95_009115, DYI95_009300.
6. 3-Methylcrotonyl-CoA <=> 3-Methylglutaconyl-CoA. Reaction R04138. No gene is listed for this step.
7. 3-Methylglutaconyl-CoA <=> (S)-3-Hydroxy-3-methylglutaryl-CoA. Reaction R02085. No gene is listed for this step.
8. (S)-3-Hydroxy-3-methylglutaryl-CoA <=> Acetoacetate. (S)-3-Hydroxy-3-methylglutaryl-CoA <=> Acetyl-CoA + Acetoacetate (R01360, EC 4.1.3.4). Catalysed by hydroxymethylglutaryl-CoA lyase: DYI95_005215.

[Fatty acid biosynthesis, initiation (module M00082, partly present)]
1. Acetyl-CoA <=> Malonyl-CoA. ATP + Acetyl-CoA + HCO3- <=> ADP + Orthophosphate + Malonyl-CoA (R00742, EC 6.4.1.2). Catalysed by acetyl-CoA carboxylase, biotin carboxylase subunit: accC (DYI95_011310); acetyl-CoA carboxylase biotin carboxyl carrier protein: DYI95_006920.
2. Malonyl-CoA <=> Malonyl-[acyl-carrier protein]. Malonyl-CoA + Acyl-carrier protein <=> CoA + Malonyl-[acyl-carrier protein] (R01626, EC 2.3.1.39). Catalysed by [acyl-carrier-protein] S-malonyltransferase: fabD (DYI95_004710).
3. From the substrate of step 1: Acetyl-CoA <=> Acetyl-[acyl-carrier protein]. Reaction R01624. No gene is listed for this step.
4. Acetyl-[acyl-carrier protein] + Malonyl-[acyl-carrier protein] <=> Acetoacetyl-[acp]. Reaction R04355 (fabF), as in step 1 of module M00083.
* Alternative to steps 3-4: Acetyl-CoA + Malonyl-[acyl-carrier protein] <=> Acetoacetyl-[acp]. Acetyl-CoA + Malonyl-[acyl-carrier protein] <=> Acetoacetyl-[acp] + CoA + CO2 (R10707, EC 2.3.1.180). Catalysed by 3-oxoacyl-[acyl-carrier-protein] synthase III: DYI95_004705.

[Molybdenum cofactor biosynthesis, GTP => molybdenum cofactor (module M00880, partly present)]
1. GTP <=> (8S)-3',8-Cyclo-7,8-dihydroguanosine 5'-triphosphate. GTP + S-Adenosyl-L-methionine + Reduced acceptor <=> (8S)-3',8-Cyclo-7,8-dihydroguanosine 5'-triphosphate + 5'-Deoxyadenosine + L-Methionine + Acceptor (R09394, EC 4.1.99.22). Catalysed by GTP 3',8-cyclase: moaA (DYI95_007050).
2. (8S)-3',8-Cyclo-7,8-dihydroguanosine 5'-triphosphate <=> Precursor Z. (8S)-3',8-Cyclo-7,8-dihydroguanosine 5'-triphosphate + H2O <=> Precursor Z + Diphosphate (R11372, EC 4.6.1.17). Catalysed by cyclic pyranopterin monophosphate synthase: moaC (DYI95_001215).
3. Precursor Z <=> Molybdopterin. Precursor Z + 2 Thiocarboxy-[sulfur-carrier protein] <=> Molybdopterin + 2 Sulfur-carrier protein (R09395, EC 2.8.1.12). Catalysed by MoaE-MoaD fusion protein: DYI95_010370.
4. Molybdopterin <=> Adenylated molybdopterin. Reaction R09726. No gene is listed for this step.
5. Adenylated molybdopterin <=> Molybdoenzyme molybdenum cofactor. Adenylated molybdopterin + Molybdate <=> Molybdoenzyme molybdenum cofactor + AMP + H2O (R09735, EC 2.10.1.1). Catalysed by molybdopterin molybdotransferase: DYI95_001210, DYI95_007310.

[Ornithine-ammonia cycle (module M00978, partly present)]
1. Ammonia <=> L-Glutamine. ATP + L-Glutamate + Ammonia <=> ADP + Orthophosphate + L-Glutamine (R00253, EC 6.3.1.2). Catalysed by glutamine synthetase: DYI95_002000, glnA (DYI95_002910).
2. L-Glutamine <=> Carbamoyl phosphate. Reaction R00575 (carB, DYI95_010180), as in step 1 of module M00051.
3. Carbamoyl phosphate <=> L-Citrulline. Carbamoyl phosphate + L-Ornithine <=> Orthophosphate + L-Citrulline (R01398, EC 2.1.3.3). Catalysed by ornithine carbamoyltransferase: argF (DYI95_002435).
4. L-Citrulline <=> N-(L-Arginino)succinate. Reaction R01954. No gene is listed for this step.
5. N-(L-Arginino)succinate <=> L-Arginine. N-(L-Arginino)succinate <=> Fumarate + L-Arginine (R01086, EC 4.3.2.1). Catalysed by argininosuccinate lyase: argH (DYI95_002450).
6. L-Arginine <=> CO2 + Ammonia. Reaction R13308. No gene is listed for this step.

[Phenylalanine biosynthesis, chorismate => phenylpyruvate => phenylalanine (module M00024, partly present)]
1. Chorismate <=> Prephenate (R01715, EC 5.4.99.5). Catalysed by chorismate mutase: aroH (DYI95_000935).
2. Prephenate <=> Phenylpyruvate. Prephenate <=> Phenylpyruvate + H2O + CO2 (R01373, EC 4.2.1.51). Catalysed by prephenate dehydratase: DYI95_008835.
3. Phenylpyruvate <=> L-Phenylalanine. L-Phenylalanine + 2-Oxoglutarate <=> Phenylpyruvate + L-Glutamate (R00694, EC 2.6.1.1). Catalysed by aspartate aminotransferase: DYI95_001560.

[Tyrosine biosynthesis, chorismate => HPP => tyrosine (module M00025, partly present)]
1. Chorismate <=> Prephenate. Reaction R01715 (aroH), as in step 1 of module M00024.
2. Prephenate <=> 3-(4-Hydroxyphenyl)pyruvate. Prephenate + NAD+ <=> 3-(4-Hydroxyphenyl)pyruvate + CO2 + NADH + H+ (R01728, EC 1.3.1.12). Catalysed by prephenate dehydrogenase: DYI95_000925.
3. 3-(4-Hydroxyphenyl)pyruvate <=> L-Tyrosine. L-Tyrosine + 2-Oxoglutarate <=> 3-(4-Hydroxyphenyl)pyruvate + L-Glutamate (R00734, EC 2.6.1.1). Catalysed by aspartate aminotransferase: DYI95_001560.

[Coenzyme M biosynthesis (module M00358, partly present)]
1. Phosphoenolpyruvate <=> (2R)-O-Phospho-3-sulfolactate. (2R)-O-Phospho-3-sulfolactate <=> Sulfite + Phosphoenolpyruvate (R07476, EC 4.4.1.19). Catalysed by phosphosulfolactate synthase: DYI95_005195.
2. (2R)-O-Phospho-3-sulfolactate <=> (2R)-3-Sulfolactate. (2R)-O-Phospho-3-sulfolactate + H2O <=> (2R)-3-Sulfolactate + Orthophosphate (R05789, EC 3.1.3.71). Catalysed by 2-phosphosulfolactate phosphatase: DYI95_010335.
3. (2R)-3-Sulfolactate <=> 3-Sulfopyruvate. (2R)-3-Sulfolactate + NAD+ <=> 3-Sulfopyruvate + NADH + H+ (R07136, EC 1.1.1.37). Catalysed by malate dehydrogenase: mdh.
4. 3-Sulfopyruvate <=> Sulfoacetaldehyde. Reaction R05774. No gene is listed for this step.
5. Sulfoacetaldehyde <=> Coenzyme M. Reaction R09153. No gene is listed for this step.

[C10-C20 isoprenoid biosynthesis, bacteria (module M00364, partly present)]
1. Dimethylallyl diphosphate + Isopentenyl diphosphate <=> Geranyl diphosphate. Dimethylallyl diphosphate + Isopentenyl diphosphate <=> Diphosphate + Geranyl diphosphate (R01658, EC 2.5.1.1). Catalysed by geranylgeranyl diphosphate synthase, type II: DYI95_005820.
2. Geranyl diphosphate + Isopentenyl diphosphate <=> trans,trans-Farnesyl diphosphate. Geranyl diphosphate + Isopentenyl diphosphate <=> Diphosphate + trans,trans-Farnesyl diphosphate (R02003, EC 2.5.1.10). Catalysed by geranylgeranyl diphosphate synthase, type II: DYI95_005820.
3. trans,trans-Farnesyl diphosphate + Isopentenyl diphosphate <=> Geranylgeranyl diphosphate. trans,trans-Farnesyl diphosphate + Isopentenyl diphosphate <=> Diphosphate + Geranylgeranyl diphosphate (R02061, EC 2.5.1.29). Catalysed by geranylgeranyl diphosphate synthase, type II: DYI95_005820.

[C1-unit interconversion, prokaryotes (module M00140, partly present)]
1. Tetrahydrofolate <=> 5,10-Methylenetetrahydrofolate. 5,10-Methylenetetrahydrofolate + Glycine + H2O <=> Tetrahydrofolate + L-Serine (R00945, EC 2.1.2.1). Catalysed by glycine hydroxymethyltransferase: DYI95_003730.
